SRR9222477.asm1 (Gibbons-Lab/2021_microbiome_course_data): Fructose and mannose metabolism
Organism: an organism or community that the file does not name
8 reactions and 9 genes.
The model file names no subsystems; reactions are grouped by the subsystem or pathway that their identifiers have in BiGG, VMH, KEGG or MetaCyc, so a group may be only a fragment of its pathway.

1. A6PAG
   ATP + D-Galactose → ADP + D-Galactose 6-phosphate + H+  (cytosol)
   Genes: k141_138_3

2. A6PAG2
   ATP + Beta D-Galactose → ADP + D-Galactose 6-phosphate + H+  (cytosol)
   Genes: k141_138_3

3. CD6P
   CTP + D-Fructose 6-phosphate → CDP + D-Fructose 1,6-bisphosphate + H+  (cytosol)
   Genes: k141_169_53

4. D Fructose 1 phosphate D glyceraldehyde 3 phosphate lyase (FBA2), EC 4.1.2.13
   D-Fructose 1-phosphate ⇌ Dihydroxyacetone phosphate + D-Glyceraldehyde  (cytosol)
   Genes: k141_61_138

5. ID6P
   D-Fructose 6-phosphate + ITP → D-Fructose 1,6-bisphosphate + H+ + IDP  (cytosol)
   Genes: k141_169_53

6. Mannose 1 phosphate guanylyltransferase (MAN1PT), EC 2.7.7.13
   GTP + H+ + D-Mannose 1-phosphate → GDP-D-mannose + Diphosphate  (cytosol)
   Genes: k141_135_8 or k141_179_85 or k141_53_233

7. D sorbitol dehydrogenase  D fructose producing (SBTD_D2), EC 1.1.1.14, 1.1.1.15
   Nicotinamide adenine dinucleotide + D-Sorbitol → D-Fructose + H+ + Nicotinamide adenine dinucleotide - reduced  (cytosol)
   Genes: k141_117_84 or k141_161_21 or k141_61_106

8. UTP:D-fructose-6-phosphate 1-phosphotransferase EC:2.7.1.11 (r0191)
   D-Fructose 6-phosphate + UTP → D-Fructose 1,6-bisphosphate + H+ + UDP  (cytosol)
   Genes: k141_169_53